Threonine and Lysine Metabolism in Rhodopseudomonas palustris HaA2
Subsystem of EMBL GEMs Rhodopseudomonas palustris HaA2, a genome-scale metabolic model of Rhodopseudomonas palustris HaA2. It holds 13 reactions and 20 genes.
The model file names no subsystems; reactions are grouped by the subsystem or pathway that their identifiers have in BiGG, VMH, KEGG or MetaCyc, so a group may be only a fragment of its pathway.

- L-Aspartate + ATP <=> 4-Phospho-L-aspartate + ADP in the cytosol. Aspartate kinase (EC 2.7.2.4), encoded by WP_011438979.1.
- L-Aspartate 4-semialdehyde + NADP+ + Phosphate <=> 4-Phospho-L-aspartate + H+ + NADPH in the cytosol. Aspartate-semialdehyde dehydrogenase (EC 1.2.1.11), encoded by WP_011439239.1.
- L-Allo-threonine + NADP+ <=> L-2-Amino-3-oxobutanoate + H+ + NADPH in the cytosol. L-allo-threonine dehydrogenase (EC 1.1.1.381), encoded by WP_011439427.1.
- L-Homoserine + NADP+ <=> L-Aspartate 4-semialdehyde + H+ + NADPH in the cytosol. Homoserine dehydrogenase (NADPH) (EC 1.1.1.3), encoded by WP_011441852.1.
- L-Aspartate 4-semialdehyde + Pyruvate => 2,3-Dihydrodipicolinate + H+ + 2 H2O in the cytosol. Dihydrodipicolinate synthase, encoded by WP_011441490.1 or WP_011442835.1 or WP_011443391.1.
- 2,3-Dihydrodipicolinate + H+ + NADPH => NADP+ + 2,3,4,5-Tetrahydrodipicolinate in the cytosol. Dihydrodipicolinate reductase (NADPH) (EC 1.3.1.26), encoded by WP_011439336.1.
- H2O + Succinyl-CoA + 2,3,4,5-Tetrahydrodipicolinate => CoA + N-Succinyl-2-L-amino-6-oxoheptanedioate in the cytosol. Tetrahydrodipicolinate succinylase (EC 2.3.1.117), encoded by WP_011439578.1.
- 2-Oxoglutarate + N-Succinyl-LL-2,6-diaminoheptanedioate <=> L-Glutamate + N-Succinyl-2-L-amino-6-oxoheptanedioate in the cytosol. Succinyldiaminopimelate transaminase (EC 2.6.1.17), encoded by WP_011439683.1 or WP_011442241.1 or WP_041797873.1.
- ATP + L-Homoserine => ADP + H+ + O-Phospho-L-homoserine in the cytosol. Homoserine kinase (EC 2.7.1.39), encoded by WP_011440239.1.
- H2O + O-Phospho-L-homoserine => Phosphate + L-Threonine in the cytosol. Threonine synthase (EC 4.2.3.1), encoded by WP_011443290.1 or WP_085978171.1.
- H2O + N-Succinyl-LL-2,6-diaminoheptanedioate => LL-2,6-Diaminoheptanedioate + Succinate in the cytosol. Succinyl-diaminopimelate desuccinylase (EC 3.5.1.18), encoded by WP_011439577.1 or WP_011441396.1.
- LL-2,6-Diaminoheptanedioate <=> Meso-2,6-Diaminoheptanedioate in the cytosol. Diaminopimelate epimerase (EC 5.1.1.7), encoded by WP_011439260.1.
- Meso-2,6-Diaminoheptanedioate + H+ => CO2 + L-Lysine in the cytosol. Diaminopimelate decarboxylase (EC 4.1.1.20), encoded by WP_011439729.1 or WP_011440972.1.